# Cardiolipin Biosynthesis CL(10:0/a-13:0/a-21:0/i-24:0) (SMP0179419, PW181111)

Organism: Homo sapiens
Category: Metabolic

## Description
Cardiolipin (CL) is an important component of the inner mitochondrial membrane where it constitutes about 20% of the total lipid composition. It is essential for the optimal function of numerous enzymes that are involved in mitochondrial energy metabolism (Wikipedia). Cardiolipin biosynthesis occurs mainly in the mitochondria, but there also exists an alternative synthesis route for CDP-diacylglycerol that takes place in the endoplasmic reticulum. This second route may supplement this pathway. All membrane-localized enzymes are coloured dark green in the image. First, dihydroxyacetone phosphate (or glycerone phosphate) from glycolysis is used by the cytosolic enzyme glycerol-3-phosphate dehydrogenase [NAD(+)] to synthesize sn-glycerol 3-phosphate. Second, the mitochondrial outer membrane enzyme glycerol-3-phosphate acyltransferase esterifies an acyl-group to the sn-1 position of sn-glycerol 3-phosphate to form 1-acyl-sn-glycerol 3-phosphate (lysophosphatidic acid or LPA). Third, the enzyme 1-acyl-sn-glycerol-3-phosphate acyltransferase converts LPA into phosphatidic acid (PA or 1,2-diacyl-sn-glycerol 3-phosphate) by esterifying an acyl-group to the sn-2 position of the glycerol backbone. PA is then transferred to the inner mitochondrial membrane to continue cardiolipin synthesis. Fourth, magnesium-dependent phosphatidate cytidylyltransferase catalyzes the conversion of PA into CDP-diacylglycerol. Fifth, CDP-diacylglycerol--glycerol-3-phosphate 3-phosphatidyltransferase synthesizes phosphatidylglycerophosphate (PGP). Sixth, phosphatidylglycerophosphatase and protein-tyrosine phosphatase dephosphorylates PGP to form phosphatidylglycerol (PG). Last, cardiolipin synthase catalyzes the synthesis of cardiolipin by transferring a phosphatidyl group from a second CDP-diacylglycerol to PG. It requires a divalent metal cation cofactor.

## Proteins
Glycerol-3-phosphate dehydrogenase [NAD(+)], cytoplasmic (GPD1, P21695); 1-Acyl-sn-glycerol-3-phosphate acyltransferase epsilon (AGPAT5, Q9NUQ2); Phosphatidate cytidylyltransferase 2 (CDS2, O95674); CDP-diacylglycerol--glycerol-3-phosphate 3-phosphatidyltransferase, mitochondrial (PGS1, Q32NB8); Phosphatidylglycerophosphatase and protein-tyrosine phosphatase 1 (PTPMT1, Q8WUK0); Cardiolipin synthase (CRLS1, Q9UJA2); Glycerol-3-phosphate acyltransferase

## Genes in the diagram
GPAM

## Metabolites
Anteisotridecanoyl-CoA; CDP-DG(a-21:0/i-24:0); Coenzyme A; Cytidine monophosphate; Cytidine triphosphate; Decanoyl-CoA; Dihydroxyacetone phosphate; Glycerol 3-phosphate; Hydrogen Ion; LysoPA(10:0/0:0); NAD; NADH; PA(10:0/a-13:0); PG(16:0/16:0); Phosphate; Pyrophosphate; Water

## Reactions among these elements
1. Dihydroxyacetone phosphate + NADH => Glycerol 3-phosphate + NAD; catalyst: Glycerol-3-phosphate dehydrogenase [NAD(+)], cytoplasmic (GPD1)
2. Decanoyl-CoA + Glycerol 3-phosphate => Coenzyme A + LysoPA(10:0/0:0); catalyst: Glycerol-3-phosphate acyltransferase (GPAM), glycerol-3-phosphate acyltransferase
3. LysoPA(10:0/0:0) + Anteisotridecanoyl-CoA => Coenzyme A + PA(10:0/a-13:0); catalyst: 1-Acyl-sn-glycerol-3-phosphate acyltransferase epsilon

## References
PMID 16678169, PMID 21173190, PMID 22409430, PMID 18238778, PMID 16460752, PMID 24549054, PMID 7772607, PMID 14702039, PMID 17974005